Cyanate Degradation (SMP0354777)

Organism: Escherichia coli UMN026
Category: Metabolite Pathway / Metabolic
Propagated by homology from SMP0002111

Description
The cyanate degradation pathway begins with the transportation of cyanate into the cytosol through a cynX transporter. Once inside the cytosol cyanate reacts with hydrogen carbonate and a hydrogen ion through a cyanase resulting in the release of carbon dioxide and carbamate. Carbamate reacts spontaneously with hydrogen resulting in the release of ammonium and carbon dioxide. Carbon dioxide reacts with water through carbonic anhydrase resulting in the release of hydrogen ion and hydrogen carbonate.

References
PMID 2822670, PMID 6336748, PMID 3049588, PMID 8202364, PMID 9278503, PMID 16738553